Glycosaminoglycan degradation in an organism or community that the file does not name
Subsystem of athaliana (AuReMe/aureme_docker), a genome-scale metabolic model of an organism or community that the file does not name. It holds 4 reactions and 10 genes.

1. BGAL2 (beta-galactosidase 2); beta-galactosidase, EC 3.2.1.23
   G13032 + H2O_c → G06780 + D-Galactose  (cytosol)
   Genes: Q9LFA6_AT3G52840 or F4JCX1_AT3G54440 or F4JCX0_AT3G54440 or Q8RWQ2_AT3G54440 or Q56WB0_AT3G54440 or Q0WVI3_AT3G54440

2. ATHEX3/HEXO2 (BETA-HEXOSAMINIDASE 2); beta-N-acetylhexosaminidase/ hexosaminidase/ hydrolase, hydrolyzing O-glycosyl compounds, EC 3.2.1.52
   G06780 + H2O_c → G08421 + N-Acetyl-D-galactosamine  (cytosol)
   Genes: Q9SYK0_AT1G05590 or A7WM73_AT3G55260

3. ATHEX3/HEXO2 (BETA-HEXOSAMINIDASE 2); beta-N-acetylhexosaminidase/ hexosaminidase/ hydrolase, hydrolyzing O-glycosyl compounds, EC 3.2.1.52
   G13033 + H2O_c → G08421 + N-Acetyl-D-galactosamine  (cytosol)
   Genes: Q9SYK0_AT1G05590 or A7WM73_AT3G55260

4. alpha-N-acetylglucosaminidase family / NAGLU family, EC 3.2.1.50
   G13038 + H2O_c → G13039 + N-Acetyl-D-glucosamine  (cytosol)
   Genes: Q9FNA3_AT5G13690 or Q570C1_AT5G13690

Genes: Q9LFA6_AT3G52840, F4JCX1_AT3G54440, F4JCX0_AT3G54440, Q8RWQ2_AT3G54440, Q56WB0_AT3G54440, Q0WVI3_AT3G54440, Q9SYK0_AT1G05590, A7WM73_AT3G55260, Q9FNA3_AT5G13690, Q570C1_AT5G13690